ROS detoxification in Haemophilus influenzae 7P49H1
Subsystem of AGORA2 Haemophilus influenzae 7P49H1, a genome-scale metabolic model of Haemophilus influenzae 7P49H1, version 2.01. It holds 3 reactions and 3 genes.
Reactions are grouped by the subsystem they have in other AGORA2 strains.

1. Superoxide Dismutase, EC 1.15.1.1
   2 H+ + 2 superoxide → Hydrogen peroxide + O2  (cytoplasm)
   Genes: CGSHI7P49H1_RS06985
   KEGG R00275; MetaNetX MNXR104498

2. hydrogen peroxide reductase (thioredoxin), EC 1.11.1.7
   Hydrogen peroxide + Reduced thioredoxin → 2 H2O + Oxidized thioredoxin  (cytoplasm)
   Genes: CGSHI7P49H1_RS02685
   MetaNetX MNXR84323

3. Hydrogen-Peroxide:Hydrogen-Peroxide Oxidoreductase Ec:1.11.1.6
   2 Hydrogen peroxide → 2 H2O + O2  (cytoplasm)
   Genes: CGSHI7P49H1_RS07630
   MetaNetX MNXR1045

Genes: CGSHI7P49H1_RS06985, CGSHI7P49H1_RS02685, CGSHI7P49H1_RS07630